Transport in Faucicola osloensis
Subsystem of 34062.3 (emmamglass/ProbioticsAndWomensHealth), a genome-scale metabolic model of Faucicola osloensis. It holds 39 reactions.
The model file names no subsystems; reactions are grouped by the subsystem or pathway that their identifiers have in BiGG, VMH, KEGG or MetaCyc, so a group may be only a fragment of its pathway.

reaction | equation | compartment | EC | gene rule | PMID
COG3601_c: Pyridoxine active transporter | Pyridoxol [extracellular] + H2O [cytosol] + ATP [cytosol] -> ADP [cytosol] + Phosphate [cytosol] + H+ [cytosol] + Pyridoxol [cytosol] | several | - | - | -
rxn05223_c: Biotin ABC transporter | BIOT [extracellular] + H2O [extracellular] + ATP [cytosol] -> ADP [cytosol] + Phosphate [cytosol] + H+ [cytosol] + BIOT [cytosol] | several | - | - | -
rxn30509_c: Oxaloacetate Decarboxylase (na pump) | Oxaloacetate [extracellular] + H+ [extracellular] + 2 Na+ [extracellular] <-> 2 Na+ [cytosol] + CO2 [cytosol] + Pyruvate [cytosol] | several | - | - | -
rxn34088_c: JM_Cre_733 | Citrate [extracellular] + Oxaloacetate [extracellular] + H+ [extracellular] <-> Oxaloacetate [cytosol] + H+ [cytosol] + Citrate [cytosol] | several | - | - | -
rxn30503_c: Nitrite reductase (Menaquinol-8) | Nitrite [extracellular] + 3 Menaquinol 8 [extracellular] + H+ [extracellular] -> 3 Menaquinone 8 [cytosol] + 2 H2O [cytosol] + NH3 [cytosol] | several | - | - | -
rxn30531_c: Trithionate Reductase | Trithionate [extracellular] + Menaquinol 8 [extracellular] <-> Sulfite [cytosol] + H2S2O3 [cytosol] + Menaquinone 8 [cytosol] | several | - | - | -
rxn31584_c: Light_rxn_1 | 2 NADPH [cytosol] + O2 [cytosol] + 14 H+ [cytosol] -> 2 H2O [extracellular] + 2 NADP [cytosol] + 12 H+ [extracellular] | several | - | - | -
rxn44825_c: Cotransport of L-histidine and H+ | 2 L-Histidine [extracellular] + 2 H+ [extracellular] <-> 2 H+ [cytosol] + 2 L-Histidine [cytosol] | several | - | - | -
rxn40745_c: Cotransport of L-phenylalanine and H+ | 2 L-Phenylalanine [extracellular] + 2 H+ [extracellular] <-> 2 L-Phenylalanine [cytosol] + 2 H+ [cytosol] | several | - | - | -
rxn08160_c: L-asparagine transport via ABC system (periplasm) | H2O [extracellular] + ATP [cytosol] + L-Asparagine [extracellular] -> ADP [cytosol] + Phosphate [cytosol] + H+ [cytosol] + L-Asparagine [cytosol] | several | 3.6.3.21 | - | -
rxn47471_c: Cotransport of L-methionine and H+ | 2 L-Methionine [extracellular] + 2 H+ [extracellular] <-> 2 L-Methionine [cytosol] + 2 H+ [cytosol] | several | - | - | -
rxn08241_c: cobalt (Co+2) transport via diffusion (extracellular to periplasm) | Co2+ [extracellular] <-> Co2+ [cytosol] | several | - | - | -
rxn29888_c: Folate Transport (Plasma Membrane) | Folate [extracellular] <-> Folate [cytosol] | several | - | - | -
rxn08924_c: Mg2+-Importing Atpase | Mg [extracellular] + H2O [extracellular] + ATP [cytosol] -> ADP [cytosol] + Phosphate [cytosol] + H+ [cytosol] + Mg [cytosol] | several | 3.6.3.2, 7.2.2.m | - | -
rxn31585_c: Light_rxn_2 | 3 Phosphate [extracellular] + 3 ADP [cytosol] + 14 H+ [extracellular] <-> 3 H2O [cytosol] + 3 ATP [cytosol] + 11 H+ [cytosol] | several | - | - | -
rxn46214_c: Cotransport of L-leucine and H+ | 2 L-Leucine [extracellular] + 2 H+ [extracellular] <-> 2 H+ [cytosol] + 2 L-Leucine [cytosol] | several | - | - | -
rxn08233_c: Chloride/Proton Antiport | 2 Cl- [extracellular] + H+ [extracellular] <-> H+ [cytosol] + 2 Cl- [cytosol] | several | - | - | -
rxn18579_c: ATP phosphohydrolase (polar-amino-acid-importing) | L-Tyrosine [extracellular] + H2O [extracellular] + ATP [cytosol] -> ADP [cytosol] + Phosphate [cytosol] + H+ [cytosol] + L-Tyrosine [cytosol] | several | 3.6.3.21 | - | -
rxn10867_c: Nicotinamide Transport | Nicotinamide [extracellular] <-> Nicotinamide [cytosol] | several | - | - | -
rxn18585_c: Nonpolar-Amino-Acid-Transporting Atpase | H2O [extracellular] + ATP [cytosol] + L-Tryptophan [extracellular] -> ADP [cytosol] + Phosphate [cytosol] + L-Tryptophan [cytosol] + H+ [cytosol] | several | 3.6.3.22 | - | -
rxn05149_c: Abc-Type Manganese Permease Complex | Mn2+ [extracellular] + H2O [extracellular] + ATP [cytosol] <-> Mn2+ [cytosol] + ADP [cytosol] + Phosphate [cytosol] + H+ [cytosol] | several | 3.6.3.35, 3.A.1.15.-, 7.2.2.c | - | -
rxn09122_c: phosphate transport via ABC system (uptake, periplasm) | H2O [extracellular] + ATP [cytosol] + Phosphate [extracellular] -> ADP [cytosol] + 2 Phosphate [cytosol] + H+ [cytosol] | several | 3.6.3.27, 3.A.1.7.-, 7.3.2.1 | - | -
rxn05513_c: calcium efflux  via ABC system | H2O [extracellular] + ATP [cytosol] + Ca2+ [extracellular] <-> Ca2+ [cytosol] + ADP [cytosol] + Phosphate [cytosol] + H+ [cytosol] | several | 3.6.3.-, 3.6.3.8, 7.2.2.h | - | -
rxn08069_c: adenosine transport via diffusion (extracellular to periplasm) | Adenosine [extracellular] <-> Adenosine [cytosol] | several | - | - | -
rxn05224_c: Riboflavin permease | Riboflavin [extracellular] <-> Riboflavin [cytosol] | several | - | - | -
rxn05177_c: Thiamine Transport Via Abc System | Thiamin [extracellular] + H2O [extracellular] + ATP [cytosol] -> ADP [cytosol] + Phosphate [cytosol] + H+ [cytosol] + Thiamin [cytosol] | several | 7.6.2.p | - | -
rxn29082_c: TRANS-RXN-227.cm | Citrulline [extracellular] <-> Citrulline [cytosol] | several | - | - | -
rxn05168_c: Nonpolar-Amino-Acid-Transporting Atpase | L-Valine [extracellular] + H2O [extracellular] + ATP [cytosol] -> ADP [cytosol] + Phosphate [cytosol] + H+ [cytosol] + L-Valine [cytosol] | several | 3.6.3.22 | - | -
rxn05165_c: Nonpolar-Amino-Acid-Transporting Atpase | L-Proline [extracellular] + H2O [extracellular] + ATP [cytosol] -> ADP [cytosol] + Phosphate [cytosol] + H+ [cytosol] + L-Proline [cytosol] | several | 3.6.3.22 | - | -
rxn05241_c: L-Isoleucine Transport In Via Sodium Symport | L-Isoleucine [extracellular] + Na+ [extracellular] <-> L-Isoleucine [cytosol] + Na+ [cytosol] | several | - | - | -
rxn09307_c: L-threonine transport via diffusion (extracellular to periplasm) | L-Threonine [extracellular] <-> L-Threonine [cytosol] | several | - | - | -
rxn09865_c: aspartate-glutamate peroxisomal shuttle | L-Glutamate [extracellular] + L-Aspartate [extracellular] <-> L-Glutamate [cytosol] + L-Aspartate [cytosol] | several | - | - | -
rxn08856_c: L-lysine transport via diffusion (extracellular to periplasm) | L-Lysine [extracellular] <-> L-Lysine [cytosol] | several | - | - | -
rxn27379_c: sodium independent glutamine/arginine exchange | L-Arginine [extracellular] + L-Glutamine [extracellular] <-> L-Arginine [cytosol] + L-Glutamine [cytosol] | several | - | - | -
rxn42988_c: Cotransport of L-serine and H+ | 2 L-Serine [extracellular] + 2 H+ [extracellular] <-> 2 L-Serine [cytosol] + 2 H+ [cytosol] | several | - | - | -
rxn47074_c: Cotransport of L-cysteine and H+ | 2 H+ [extracellular] + 2 L-Cysteine [extracellular] <-> 2 H+ [cytosol] + 2 L-Cysteine [cytosol] | several | - | - | -
rxn42058_c: Cotransport of L-glycine and H+ | 2 Glycine [extracellular] + 2 H+ [extracellular] <-> 2 Glycine [cytosol] + 2 H+ [cytosol] | several | - | - | -
rxn05226_c: D-Glucose Transport Via Pep:Pyr Pts | D-Glucose [extracellular] + Phosphoenolpyruvate [cytosol] -> Pyruvate [cytosol] + D-glucose-6-phosphate [cytosol] | several | - | - | -
rxn47859_c: Cotransport of L-alanine and H+ | 2 L-Alanine [extracellular] + 2 H+ [extracellular] <-> 2 L-Alanine [cytosol] + 2 H+ [cytosol] | several | - | - | -